Path2Models BMID000000141053: Vitamin B6 metabolism
Organism: Buchnera aphidicola subsp. Acyrthosiphon pisum (strain TLW03)
2 reactions and 2 genes.
The model assigns no subsystems; reactions are grouped by the KEGG pathway of their KEGG reaction, so a group may be only a fragment of its pathway. Arrows are two-way because the pipeline did not curate directions.

1. O-Phospho-4-hydroxy-L-threonine phospho-lyase (adding water) (MNXR239_i), EC 4.2.3.1
   H2O + 4-(phosphonooxy)-L-threonine ⇌ 4-hydroxy-L-threonine + phosphate  (intracellular)
   Genes: CWQ_01030

2. O-Phospho-4-hydroxy-L-threonine:2-oxoglutarate aminotransferase (MNXR32039_i), EC 2.6.1.52
   2-oxoglutarate + 4-(phosphonooxy)-L-threonine ⇌ (R)-3-hydroxy-2-oxo-4-(phosphonatoooxy)butanoate + L-glutamate  (intracellular)
   Genes: CWQ_01665

Genes: CWQ_01030, CWQ_01665